Path2Models BMID000000142237: Galactose metabolism
Organism: Tetrapisispora phaffii (strain ATCC 24235 / CBS 4417 / NBRC 1672 / NRRL Y-8282 / UCD 70-5)
12 reactions and 10 genes.
The model assigns no subsystems; reactions are grouped by the KEGG pathway of their KEGG reaction, so a group may be only a fragment of its pathway. Arrows are two-way because the pipeline did not curate directions.

1. alpha-D-Glucose 1-phosphate 1,6-phosphomutase, EC 5.4.2.10, 5.4.2.2, 5.4.2.5, 5.4.2.6, 5.4.2.8
   alpha-D-glucose 6-phosphate(2-) <=> alpha-D-glucose 1-phosphate(2-)  (intracellular)
   Genes: TPHA0G02900 or PRM15
   KEGG R00959

2. UTP:alpha-D-glucose-1-phosphate uridylyltransferase, EC 2.7.7.9
   H(+) + diphosphate(3-) + UDP-D-glucose(2-) <=> H(+) + UTP (3-) + alpha-D-glucose 1-phosphate(2-)  (intracellular)
   Genes: TPHA0C04270
   KEGG R00289

3. UDP-glucose:alpha-D-galactose-1-phosphate uridylyltransferase, EC 2.7.7.12
   alpha-D-galactose 1-phosphate(2-) + UDP-D-glucose(2-) <=> alpha-D-glucose 1-phosphate(2-) + UDP-alpha-D-galactose  (intracellular)
   Genes: GAL7
   KEGG R00955

4. UDP-glucose 4-epimerase, EC 5.1.3.2
   UDP-D-glucose(2-) <=> UDP-alpha-D-galactose  (intracellular)
   Genes: GAL10
   KEGG R00291

5. UTP:alpha-D-galactose-1-phosphate uridylyltransferase, EC 2.7.7.10
   H(+) + diphosphate(3-) + UDP-alpha-D-galactose <=> H(+) + UTP (3-) + alpha-D-galactose 1-phosphate(2-)  (intracellular)
   Genes: GAL7
   KEGG R00502

6. ATP:D-galactose 1-phosphotransferase, EC 2.7.1.6
   H(+) + alpha-D-galactose 1-phosphate(2-) + ADP <=> ATP + D-galactopyranose  (intracellular)
   Genes: TPHA0A04230
   KEGG R01092

7. UTP:D-Tagatose 6-phosphate 1-phosphotransferase, EC 2.7.1.11
   2 H(+) + D-tagatose 1,6-bisphosphate + UDP <=> UTP (3-) + D-tagatofuranose 6-phosphate(2-)  (intracellular)
   Genes: PFK1 or PFK2
   KEGG R03238

8. ATP:D-tagatose-6-phosphate 1-phosphotransferase, EC 2.7.1.11, 2.7.1.144, 2.7.1.145, 2.7.1.56
   H(+) + D-tagatose 1,6-bisphosphate + ADP <=> ATP + D-tagatofuranose 6-phosphate(2-)  (intracellular)
   Genes: PFK1 or PFK2
   KEGG R03236

9. CTP:D-Tagatose 6-phosphate 1-phosphotransferase, EC 2.7.1.11
   2 H(+) + D-tagatose 1,6-bisphosphate + CDP <=> CTP(3-) + D-tagatofuranose 6-phosphate(2-)  (intracellular)
   Genes: PFK1 or PFK2
   KEGG R03237

10. ITP:D-Tagatose 6-phosphate 1-phosphotransferase, EC 2.7.1.11
   2 H(+) + D-tagatose 1,6-bisphosphate + IDP <=> ITP(3-) + D-tagatofuranose 6-phosphate(2-)  (intracellular)
   Genes: PFK1 or PFK2
   KEGG R03239

11. ATP:alpha-D-glucose 6-phosphotransferase, EC 2.7.1.1, 2.7.1.2
   H(+) + alpha-D-glucose 6-phosphate(2-) + ADP <=> ATP + alpha-D-glucose  (intracellular)
   Genes: TPHA0B04850 or HXK2
   KEGG R01786

12. alpha-D-Glucose 6-phosphate phosphohydrolase, EC 3.1.3.9
   H2O + alpha-D-glucose 6-phosphate(2-) <=> phosphate + alpha-D-glucose  (intracellular)
   Genes: TPHA0B04850 or HXK2
   KEGG R01788

Genes: TPHA0G02900, PRM15, TPHA0B04850, HXK2, TPHA0C04270, PFK1, PFK2, GAL10, GAL7, TPHA0A04230